A KEGG organism pathway
Organism: Xanthomonas hortorum (Prokaryotes > Bacteria > other Gammaproteobacteria > Xanthomonas) (part 2 of 8)
Genes are placed on KEGG's reference pathway by orthology. The organism may not use every step.

Reaction sequence 7
2. (S)-2-Acetolactate <=> 3-Hydroxy-3-methyl-2-oxobutanoic acid (R05071, EC 1.1.1.86). Catalysed by ketol-acid reductoisomerase: XJ27_20130.
3. 3-Hydroxy-3-methyl-2-oxobutanoic acid => (R)-2,3-Dihydroxy-3-methylbutanoate. (R)-2,3-Dihydroxy-3-methylbutanoate + NADP+ <=> 3-Hydroxy-3-methyl-2-oxobutanoic acid + NADPH + H+ (R04440, EC 1.1.1.86). Catalysed by ketol-acid reductoisomerase: XJ27_20130.
  Alternative to steps 2-3: (S)-2-Acetolactate => (R)-2,3-Dihydroxy-3-methylbutanoate. (R)-2,3-Dihydroxy-3-methylbutanoate + NADP+ <=> (S)-2-Acetolactate + NADPH + H+ (R04439, EC 1.1.1.86). Catalysed by ketol-acid reductoisomerase: XJ27_20130.
4. (R)-2,3-Dihydroxy-3-methylbutanoate <=> 3-Methyl-2-oxobutanoic acid. (R)-2,3-Dihydroxy-3-methylbutanoate <=> 3-Methyl-2-oxobutanoic acid + H2O (R04441, EC 4.2.1.9). Catalysed by dihydroxy-acid dehydratase: XJ27_17540.
5. 3-Methyl-2-oxobutanoic acid <=> L-Valine. L-Valine + 2-Oxoglutarate <=> 3-Methyl-2-oxobutanoic acid + L-Glutamate (R01214, EC 2.6.1.42). Catalysed by branched-chain amino acid aminotransferase: XJ27_10785.
6. New starting compound: 2-Oxobutanoate <=> (S)-2-Aceto-2-hydroxybutanoate. Pyruvate + 2-Oxobutanoate <=> (S)-2-Aceto-2-hydroxybutanoate + CO2 (R08648, EC 2.2.1.6). Catalysed by acetolactate synthase I/II/III large subunit: XJ27_20125; acetolactate synthase II small subunit: XJ27_20120.
7. (S)-2-Aceto-2-hydroxybutanoate <=> (R)-3-Hydroxy-3-methyl-2-oxopentanoate (R05069, EC 1.1.1.86). Catalysed by ketol-acid reductoisomerase: XJ27_20130.
8. (R)-3-Hydroxy-3-methyl-2-oxopentanoate => (R)-2,3-Dihydroxy-3-methylpentanoate. (R)-2,3-Dihydroxy-3-methylpentanoate + NADP+ <=> (R)-3-Hydroxy-3-methyl-2-oxopentanoate + NADPH + H+ (R05068, EC 1.1.1.86). Catalysed by ketol-acid reductoisomerase: XJ27_20130.
9. (R)-2,3-Dihydroxy-3-methylpentanoate <=> (S)-3-Methyl-2-oxopentanoic acid. (R)-2,3-Dihydroxy-3-methylpentanoate <=> (S)-3-Methyl-2-oxopentanoic acid + H2O (R05070, EC 4.2.1.9). Catalysed by dihydroxy-acid dehydratase: XJ27_17540.
10. (S)-3-Methyl-2-oxopentanoic acid <=> L-Isoleucine. L-Isoleucine + 2-Oxoglutarate <=> (S)-3-Methyl-2-oxopentanoic acid + L-Glutamate (R02199, EC 2.6.1.42). Catalysed by branched-chain amino acid aminotransferase: XJ27_10785.

Reaction sequence 8
1. 5-Phospho-alpha-D-ribose 1-diphosphate <=> 1-(5-Phospho-D-ribosyl)-ATP. 1-(5-Phospho-D-ribosyl)-ATP + Diphosphate <=> ATP + 5-Phospho-alpha-D-ribose 1-diphosphate (R01071, EC 2.4.2.17). Catalysed by ATP phosphoribosyltransferase: XJ27_02655.
2. 1-(5-Phospho-D-ribosyl)-ATP <=> Phosphoribosyl-AMP. 1-(5-Phospho-D-ribosyl)-ATP + H2O <=> Phosphoribosyl-AMP + Diphosphate (R04035, EC 3.6.1.31). Catalysed by phosphoribosyl-AMP cyclohydrolase / phosphoribosyl-ATP pyrophosphohydrolase: XJ27_02690.
3. Phosphoribosyl-AMP <=> 5-(5-Phospho-D-ribosylaminoformimino)-1-(5-phosphoribosyl)-imidazole-4-carboxamide. Phosphoribosyl-AMP + H2O <=> 5-(5-Phospho-D-ribosylaminoformimino)-1-(5-phosphoribosyl)-imidazole-4-carboxamide (R04037, EC 3.5.4.19). Catalysed by phosphoribosyl-AMP cyclohydrolase / phosphoribosyl-ATP pyrophosphohydrolase: XJ27_02690.
4. 5-(5-Phospho-D-ribosylaminoformimino)-1-(5-phosphoribosyl)-imidazole-4-carboxamide <=> N-(5'-Phospho-D-1'-ribulosylformimino)-5-amino-1-(5''-phospho-D-ribosyl)-4-imidazolecarboxamide (R04640, EC 5.3.1.16). Catalysed by phosphoribosylformimino-5-aminoimidazole carboxamide ribotide isomerase: XJ27_02680.
5. N-(5'-Phospho-D-1'-ribulosylformimino)-5-amino-1-(5''-phospho-D-ribosyl)-4-imidazolecarboxamide <=> D-erythro-1-(Imidazol-4-yl)glycerol 3-phosphate. N-(5'-Phospho-D-1'-ribulosylformimino)-5-amino-1-(5''-phospho-D-ribosyl)-4-imidazolecarboxamide + L-Glutamine <=> D-erythro-1-(Imidazol-4-yl)glycerol 3-phosphate + 1-(5'-Phosphoribosyl)-5-amino-4-imidazolecarboxamide + L-Glutamate (R04558, EC 4.3.2.10). Catalysed by imidazole glycerol-phosphate synthase subunit HisF: XJ27_02685; imidazole glycerol-phosphate synthase subunit HisH: XJ27_02675.
6. D-erythro-1-(Imidazol-4-yl)glycerol 3-phosphate <=> 3-(Imidazol-4-yl)-2-oxopropyl phosphate. D-erythro-1-(Imidazol-4-yl)glycerol 3-phosphate <=> 3-(Imidazol-4-yl)-2-oxopropyl phosphate + H2O (R03457, EC 4.2.1.19). Catalysed by imidazoleglycerol-phosphate dehydratase / histidinol-phosphatase: XJ27_02670.
7. 3-(Imidazol-4-yl)-2-oxopropyl phosphate <=> L-Histidinol phosphate. L-Histidinol phosphate + 2-Oxoglutarate <=> 3-(Imidazol-4-yl)-2-oxopropyl phosphate + L-Glutamate (R03243, EC 2.6.1.9). Catalysed by histidinol-phosphate aminotransferase: XJ27_01420, XJ27_02665, XJ27_20290.
8. L-Histidinol phosphate <=> L-Histidinol. L-Histidinol phosphate + H2O <=> L-Histidinol + Orthophosphate (R03013, EC 3.1.3.15). Catalysed by imidazoleglycerol-phosphate dehydratase / histidinol-phosphatase: XJ27_02670.
9. L-Histidinol <=> L-Histidinal. L-Histidinol + NAD+ <=> L-Histidinal + NADH + H+ (R03012, EC 1.1.1.23). Catalysed by histidinol dehydrogenase: XJ27_02660.
10. L-Histidinal <=> L-Histidine. L-Histidinal + H2O + NAD+ <=> L-Histidine + NADH + H+ (R01163, EC 1.1.1.23). Catalysed by histidinol dehydrogenase: XJ27_02660.

Reaction sequence 9
1. alpha-D-Glucose <=> alpha-D-Glucose 6-phosphate. ATP + alpha-D-Glucose <=> ADP + alpha-D-Glucose 6-phosphate (R01786, EC 2.7.1.2). Catalysed by glucokinase: XJ27_04760, XJ27_21520, XJ27_21835.
2. alpha-D-Glucose 6-phosphate <=> D-Fructose 6-phosphate. Reaction R13199 (XJ27_02350), as in step 9 of reaction sequence 6.
3. D-Fructose 6-phosphate <=> D-Fructose 1,6-bisphosphate. ATP + D-Fructose 6-phosphate <=> ADP + D-Fructose 1,6-bisphosphate (R00756, EC 2.7.1.11). Catalysed by ATP-dependent phosphofructokinase / diphosphate-dependent phosphofructokinase: XJ27_20205.
4. D-Fructose 1,6-bisphosphate <=> Glycerone phosphate + D-Glyceraldehyde 3-phosphate (R01068, EC 4.1.2.13). Catalysed by fructose-bisphosphate aldolase, class I: XJ27_20670.
5. Glycerone phosphate <=> D-Glyceraldehyde 3-phosphate. D-Glyceraldehyde 3-phosphate <=> Glycerone phosphate (R01015, EC 5.3.1.1). Catalysed by triosephosphate isomerase (TIM): XJ27_07170.
6. D-Glyceraldehyde 3-phosphate <=> 3-Phospho-D-glyceroyl phosphate. D-Glyceraldehyde 3-phosphate + Orthophosphate + NAD+ <=> 3-Phospho-D-glyceroyl phosphate + NADH + H+ (R01061, EC 1.2.1.12). Catalysed by glyceraldehyde 3-phosphate dehydrogenase (phosphorylating): XJ27_20635.
7. 3-Phospho-D-glyceroyl phosphate <=> 3-Phospho-D-glycerate. ATP + 3-Phospho-D-glycerate <=> ADP + 3-Phospho-D-glyceroyl phosphate (R01512, EC 2.7.2.3). Catalysed by phosphoglycerate kinase: XJ27_20655.
8. 3-Phospho-D-glycerate <=> 2-Phospho-D-glycerate. 2-Phospho-D-glycerate <=> 3-Phospho-D-glycerate (R01518, EC 5.4.2.11). Catalysed by 2,3-bisphosphoglycerate-dependent phosphoglycerate mutase: gpmA (XJ27_00400).
9. 2-Phospho-D-glycerate <=> Phosphoenolpyruvate. 2-Phospho-D-glycerate <=> Phosphoenolpyruvate + H2O (R00658, EC 4.2.1.11). Catalysed by enolase 1/2/3: XJ27_02005.
10. Phosphoenolpyruvate <=> Pyruvate. ATP + Pyruvate <=> ADP + Phosphoenolpyruvate (R00200, EC 2.7.1.40). Catalysed by pyruvate kinase: XJ27_20665.

Reaction sequence 10
1. L-Aspartate <=> 4-Phospho-L-aspartate. ATP + L-Aspartate <=> ADP + 4-Phospho-L-aspartate (R00480, EC 2.7.2.4). Catalysed by bifunctional aspartokinase / homoserine dehydrogenase 1: XJ27_02610; bifunctional diaminopimelate decarboxylase / aspartate kinase: XJ27_01665.
2. 4-Phospho-L-aspartate <=> L-Aspartate 4-semialdehyde. L-Aspartate 4-semialdehyde + Orthophosphate + NADP+ <=> 4-Phospho-L-aspartate + NADPH + H+ (R02291, EC 1.2.1.11). Catalysed by aspartate-semialdehyde dehydrogenase: XJ27_07260.
3. L-Aspartate 4-semialdehyde <=> (2S,4S)-4-Hydroxy-2,3,4,5-tetrahydrodipicolinate. L-Aspartate 4-semialdehyde + Pyruvate <=> (2S,4S)-4-Hydroxy-2,3,4,5-tetrahydrodipicolinate + H2O (R10147, EC 4.3.3.7). Catalysed by 4-hydroxy-tetrahydrodipicolinate synthase: XJ27_02205.
4. (2S,4S)-4-Hydroxy-2,3,4,5-tetrahydrodipicolinate <=> 2,3,4,5-Tetrahydrodipicolinate. 2,3,4,5-Tetrahydrodipicolinate + NAD+ + H2O <=> (2S,4S)-4-Hydroxy-2,3,4,5-tetrahydrodipicolinate + NADH + H+ (R04198, EC 1.17.1.8). Catalysed by 4-hydroxy-tetrahydrodipicolinate reductase: XJ27_02825. Alternatively: 2,3,4,5-Tetrahydrodipicolinate + NADP+ + H2O <=> (2S,4S)-4-Hydroxy-2,3,4,5-tetrahydrodipicolinate + NADPH + H+ (R04199, EC 1.17.1.8). Catalysed by 4-hydroxy-tetrahydrodipicolinate reductase: XJ27_02825.
5. 2,3,4,5-Tetrahydrodipicolinate <=> N-Succinyl-2-L-amino-6-oxoheptanedioate. Succinyl-CoA + 2,3,4,5-Tetrahydrodipicolinate + H2O <=> CoA + N-Succinyl-2-L-amino-6-oxoheptanedioate (R04365, EC 2.3.1.117). Catalysed by 2,3,4,5-tetrahydropyridine-2,6-dicarboxylate N-succinyltransferase: XJ27_07855.
6. N-Succinyl-2-L-amino-6-oxoheptanedioate <=> N-Succinyl-LL-2,6-diaminoheptanedioate. N-Succinyl-LL-2,6-diaminoheptanedioate + 2-Oxoglutarate <=> N-Succinyl-2-L-amino-6-oxoheptanedioate + L-Glutamate (R04475, EC 2.6.1.17). Catalysed by acetylornithine/N-succinyldiaminopimelate aminotransferase: XJ27_20260.
7. N-Succinyl-LL-2,6-diaminoheptanedioate <=> LL-2,6-Diaminoheptanedioate. N-Succinyl-LL-2,6-diaminoheptanedioate + H2O <=> Succinate + LL-2,6-Diaminoheptanedioate (R02734, EC 3.5.1.18). Catalysed by succinyl-diaminopimelate desuccinylase: XJ27_07840.
8. LL-2,6-Diaminoheptanedioate <=> meso-2,6-Diaminoheptanedioate (R02735, EC 5.1.1.7). Catalysed by diaminopimelate epimerase: XJ27_19285.
9. meso-2,6-Diaminoheptanedioate <=> L-Lysine. meso-2,6-Diaminoheptanedioate <=> L-Lysine + CO2 (R00451, EC 4.1.1.20). Catalysed by bifunctional diaminopimelate decarboxylase / aspartate kinase: XJ27_01665.

Reaction sequence 11
1. L-Glutamate <=> L-Glutamyl-tRNA(Glu). tRNA(Glu) + L-Glutamate + ATP <=> L-Glutamyl-tRNA(Glu) + Diphosphate + AMP (R05578, EC 6.1.1.17). Catalysed by glutamyl-tRNA synthetase: XJ27_00510.
2. L-Glutamyl-tRNA(Glu) <=> (S)-4-Amino-5-oxopentanoate. L-Glutamyl-tRNA(Glu) + NADPH + H+ <=> (S)-4-Amino-5-oxopentanoate + tRNA(Glu) + NADP+ (R04109, EC 1.2.1.70). Catalysed by glutamyl-tRNA reductase: XJ27_10705.
3. (S)-4-Amino-5-oxopentanoate <=> 5-Aminolevulinate. 5-Aminolevulinate <=> (S)-4-Amino-5-oxopentanoate (R02272, EC 5.4.3.8). Catalysed by glutamate-1-semialdehyde 2,1-aminomutase: XJ27_20305.
4. 5-Aminolevulinate <=> Porphobilinogen. 2 5-Aminolevulinate <=> Porphobilinogen + 2 H2O (R00036, EC 4.2.1.24). Catalysed by porphobilinogen synthase: XJ27_14055.
5. Porphobilinogen <=> Hydroxymethylbilane. 4 Porphobilinogen + H2O <=> Hydroxymethylbilane + 4 Ammonia (R00084, EC 2.5.1.61). Catalysed by hydroxymethylbilane synthase: XJ27_19220.
6. Hydroxymethylbilane <=> Uroporphyrinogen III. Hydroxymethylbilane <=> Uroporphyrinogen III + H2O (R03165, EC 4.2.1.75). Catalysed by uroporphyrinogen-III synthase: XJ27_16765.
7. Uroporphyrinogen III <=> Coproporphyrinogen III. Uroporphyrinogen III <=> Coproporphyrinogen III + 4 CO2 (R03197, EC 4.1.1.37). Catalysed by uroporphyrinogen decarboxylase: XJ27_05810.
8. Coproporphyrinogen III <=> Protoporphyrinogen IX. Coproporphyrinogen III + Oxygen <=> Protoporphyrinogen IX + 2 CO2 + 2 H2O (R03220, EC 1.3.3.3). Catalysed by coproporphyrinogen III oxidase: XJ27_14380.
9. Protoporphyrinogen IX <=> Protoporphyrin. Protoporphyrinogen IX + 3 Acceptor <=> Protoporphyrin + 3 Reduced acceptor (R12605, EC 1.3.99.-). Catalysed by protoporphyrinogen IX oxidase: XJ27_07995.
10. Protoporphyrin <=> Heme. Protoporphyrin + Fe2+ <=> Heme + 2 H+ (R00310, EC 4.98.1.1). Catalysed by protoporphyrin/coproporphyrin ferrochelatase: XJ27_14805.

Reaction sequence 12
1. GTP <=> 2,5-Diamino-6-(5-phospho-D-ribosylamino)pyrimidin-4(3H)-one. GTP + 4 H2O <=> Formate + 2,5-Diamino-6-(5-phospho-D-ribosylamino)pyrimidin-4(3H)-one + 2 Orthophosphate (R00425, EC 3.5.4.25). Catalysed by GTP cyclohydrolase II: XJ27_13020; 3,4-dihydroxy 2-butanone 4-phosphate synthase / GTP cyclohydrolase II: XJ27_11620.
2. 2,5-Diamino-6-(5-phospho-D-ribosylamino)pyrimidin-4(3H)-one <=> 5-Amino-6-(5'-phosphoribosylamino)uracil. 2,5-Diamino-6-(5-phospho-D-ribosylamino)pyrimidin-4(3H)-one + H2O <=> 5-Amino-6-(5'-phosphoribosylamino)uracil + Ammonia (R03459, EC 3.5.4.26). Catalysed by diaminohydroxyphosphoribosylaminopyrimidine deaminase / 5-amino-6-(5-phosphoribosylamino)uracil reductase: XJ27_11640.
3. 5-Amino-6-(5'-phosphoribosylamino)uracil <=> 5-Amino-6-(5'-phospho-D-ribitylamino)uracil. 5-Amino-6-(5'-phospho-D-ribitylamino)uracil + NADP+ <=> 5-Amino-6-(5'-phosphoribosylamino)uracil + NADPH + H+ (R03458, EC 1.1.1.193). Catalysed by diaminohydroxyphosphoribosylaminopyrimidine deaminase / 5-amino-6-(5-phosphoribosylamino)uracil reductase: XJ27_11640.
4. 5-Amino-6-(5'-phospho-D-ribitylamino)uracil <=> 5-Amino-6-(1-D-ribitylamino)uracil. 5-Amino-6-(5'-phospho-D-ribitylamino)uracil + H2O <=> 5-Amino-6-(1-D-ribitylamino)uracil + Orthophosphate (R07280, EC 3.1.3.104). Catalysed by FMN hydrolase / 5-amino-6-(5-phospho-D-ribitylamino)uracil phosphatase: XJ27_13800.
5. New starting compound: D-Ribulose 5-phosphate <=> L-3,4-Dihydroxybutan-2-one 4-phosphate. D-Ribulose 5-phosphate <=> L-3,4-Dihydroxybutan-2-one 4-phosphate + Formate (R07281, EC 4.1.99.12). Catalysed by 3,4-dihydroxy 2-butanone 4-phosphate synthase / GTP cyclohydrolase II: XJ27_11620.
6. 5-Amino-6-(1-D-ribitylamino)uracil + L-3,4-Dihydroxybutan-2-one 4-phosphate <=> 6,7-Dimethyl-8-(D-ribityl)lumazine. 5-Amino-6-(1-D-ribitylamino)uracil + L-3,4-Dihydroxybutan-2-one 4-phosphate <=> 6,7-Dimethyl-8-(D-ribityl)lumazine + 2 H2O + Orthophosphate (R04457, EC 2.5.1.78). Catalysed by 6,7-dimethyl-8-ribityllumazine synthase: XJ27_11610.
7. 6,7-Dimethyl-8-(D-ribityl)lumazine <=> Riboflavin. 2 6,7-Dimethyl-8-(D-ribityl)lumazine <=> Riboflavin + 5-Amino-6-(1-D-ribitylamino)uracil (R00066, EC 2.5.1.9). Catalysed by riboflavin synthase: XJ27_11625.
8. Riboflavin <=> FMN. ATP + Riboflavin <=> ADP + FMN (R00549, EC 2.7.1.26). Catalysed by riboflavin kinase / FMN adenylyltransferase: XJ27_08895.
9. FMN <=> FAD. ATP + FMN <=> Diphosphate + FAD (R00161, EC 2.7.7.2). Catalysed by riboflavin kinase / FMN adenylyltransferase: XJ27_08895.

Reaction sequence 13 (genes listed for only part of it)
1. L-Methionine <=> S-Adenosyl-L-methionine. Orthophosphate + Diphosphate + S-Adenosyl-L-methionine <=> ATP + L-Methionine + H2O (R00177, EC 2.5.1.6). Catalysed by S-adenosylmethionine synthetase: XJ27_11290.
2. S-Adenosyl-L-methionine <=> S-Adenosylmethioninamine. S-Adenosyl-L-methionine + H+ <=> S-Adenosylmethioninamine + CO2 (R00178, EC 4.1.1.50). Catalysed by S-adenosylmethionine decarboxylase: XJ27_18335.
3. S-Adenosylmethioninamine <=> 5'-Methylthioadenosine. S-Adenosylmethioninamine + Putrescine <=> 5'-Methylthioadenosine + Spermidine (R01920, EC 2.5.1.16). Catalysed by spermidine synthase: XJ27_01325, XJ27_13645.
4. 5'-Methylthioadenosine <=> 5-Methylthio-D-ribose. Reaction R01401. No gene is listed for this step.
5. 5-Methylthio-D-ribose <=> S-Methyl-5-thio-D-ribose 1-phosphate. Reaction R04143. No gene is listed for this step.
  Alternative to steps 4-5: 5'-Methylthioadenosine <=> S-Methyl-5-thio-D-ribose 1-phosphate. 5'-Methylthioadenosine + Orthophosphate <=> Adenine + S-Methyl-5-thio-D-ribose 1-phosphate (R01402, EC 2.4.2.28). Catalysed by purine-nucleoside/S-methyl-5'-thioadenosine phosphorylase / adenosine deaminase: XJ27_21065.
6. S-Methyl-5-thio-D-ribose 1-phosphate <=> S-Methyl-5-thio-D-ribulose 1-phosphate (R04420, EC 5.3.1.23). Catalysed by methylthioribose-1-phosphate isomerase: XJ27_01440.
7. S-Methyl-5-thio-D-ribulose 1-phosphate <=> 2,3-Diketo-5-methylthiopentyl-1-phosphate. S-Methyl-5-thio-D-ribulose 1-phosphate <=> 2,3-Diketo-5-methylthiopentyl-1-phosphate + H2O (R07392, EC 4.2.1.109). Catalysed by methylthioribulose-1-phosphate dehydratase: XJ27_02720.
8. 2,3-Diketo-5-methylthiopentyl-1-phosphate <=> 2-Hydroxy-3-keto-5-methylthiopentenyl-1-phosphate. Reaction R07393. No gene is listed for this step.
9. 2-Hydroxy-3-keto-5-methylthiopentenyl-1-phosphate <=> 1,2-Dihydroxy-5-(methylthio)pent-1-en-3-one. Reaction R07394. No gene is listed for this step.
  Alternative to steps 8-9: 2,3-Diketo-5-methylthiopentyl-1-phosphate <=> 1,2-Dihydroxy-5-(methylthio)pent-1-en-3-one. 2,3-Diketo-5-methylthiopentyl-1-phosphate + H2O <=> 1,2-Dihydroxy-5-(methylthio)pent-1-en-3-one + Orthophosphate (R07395, EC 3.1.3.77). Catalysed by enolase-phosphatase E1: XJ27_02710.
10. 1,2-Dihydroxy-5-(methylthio)pent-1-en-3-one <=> 4-Methylthio-2-oxobutanoic acid. 1,2-Dihydroxy-5-(methylthio)pent-1-en-3-one + Oxygen <=> 4-Methylthio-2-oxobutanoic acid + Formate (R07364, EC 1.13.11.54). Catalysed by 1,2-dihydroxy-3-keto-5-methylthiopentene dioxygenase: XJ27_02715.
11. 4-Methylthio-2-oxobutanoic acid <=> L-Methionine. 4-Methylthio-2-oxobutanoic acid + L-Glutamate <=> L-Methionine + 2-Oxoglutarate (R07396, EC 2.6.1.57). Catalysed by aromatic-amino-acid transaminase: XJ27_16205.

Reaction sequence 14
1. L-Leucine <=> 4-Methyl-2-oxopentanoate. L-Leucine + 2-Oxoglutarate <=> 4-Methyl-2-oxopentanoate + L-Glutamate (R01090, EC 2.6.1.42). Catalysed by branched-chain amino acid aminotransferase: XJ27_10785.
2. 4-Methyl-2-oxopentanoate + Enzyme N6-(lipoyl)lysine => [Dihydrolipoyllysine-residue (2-methylpropanoyl)transferase] S-(3-methylbutanoyl)dihydrolipoyllysine. 4-Methyl-2-oxopentanoate + Thiamin diphosphate <=> 3-Methyl-1-hydroxybutyl-ThPP + CO2 (R07601, EC 1.2.4.4). Catalysed by 2-oxoisovalerate dehydrogenase E1 component subunit alpha: XJ27_17895; 2-oxoisovalerate dehydrogenase E1 component subunit beta: XJ27_17900. Then: 3-Methyl-1-hydroxybutyl-ThPP + Enzyme N6-(lipoyl)lysine <=> [Dihydrolipoyllysine-residue (2-methylpropanoyl)transferase] S-(3-methylbutanoyl)dihydrolipoyllysine + Thiamin diphosphate (R07602, EC 1.2.4.4). Catalysed by 2-oxoisovalerate dehydrogenase E1 component subunit alpha: XJ27_17895; 2-oxoisovalerate dehydrogenase E1 component subunit beta: XJ27_17900.
3. [Dihydrolipoyllysine-residue (2-methylpropanoyl)transferase] S-(3-methylbutanoyl)dihydrolipoyllysine <=> 3-Methylbutanoyl-CoA + Enzyme N6-(dihydrolipoyl)lysine. 3-Methylbutanoyl-CoA + Enzyme N6-(dihydrolipoyl)lysine <=> CoA + [Dihydrolipoyllysine-residue (2-methylpropanoyl)transferase] S-(3-methylbutanoyl)dihydrolipoyllysine (R04097, EC 2.3.1.168). Catalysed by 2-oxoisovalerate dehydrogenase E2 component (dihydrolipoyl transacylase): XJ27_17910.
4. Enzyme N6-(dihydrolipoyl)lysine <=> Enzyme N6-(lipoyl)lysine. Reaction R07618 (XJ27_00990, XJ27_12380), as in step 6 of reaction sequence 3.
5. From the product of step 3: 3-Methylbutanoyl-CoA <=> 3-Methylcrotonyl-CoA. 3-Methylbutanoyl-CoA + FAD <=> 3-Methylcrotonyl-CoA + FADH2 (R04095, EC 1.3.8.4). Catalysed by isovaleryl-CoA dehydrogenase: XJ27_17005.
6. 3-Methylcrotonyl-CoA <=> 3-Methylglutaconyl-CoA. ATP + 3-Methylcrotonyl-CoA + HCO3- <=> ADP + Orthophosphate + 3-Methylglutaconyl-CoA (R04138, EC 6.4.1.4). Catalysed by 3-methylcrotonyl-CoA carboxylase alpha subunit: XJ27_16995; 3-methylcrotonyl-CoA carboxylase beta subunit: XJ27_17000.
7. 3-Methylglutaconyl-CoA <=> (S)-3-Hydroxy-3-methylglutaryl-CoA. (S)-3-Hydroxy-3-methylglutaryl-CoA <=> 3-Methylglutaconyl-CoA + H2O (R02085, EC 4.2.1.18). Catalysed by methylglutaconyl-CoA hydratase: XJ27_02795.
8. (S)-3-Hydroxy-3-methylglutaryl-CoA <=> Acetoacetate. (S)-3-Hydroxy-3-methylglutaryl-CoA <=> Acetyl-CoA + Acetoacetate (R01360, EC 4.1.3.4). Catalysed by hydroxymethylglutaryl-CoA lyase: XJ27_02790.

Reaction sequence 15
1. ADP <=> dADP. dADP + Thioredoxin disulfide + H2O <=> Thioredoxin + ADP (R02017, EC 1.17.4.1). Catalysed by ribonucleoside-diphosphate reductase alpha chain: XJ27_14215; ribonucleoside-diphosphate reductase beta chain: XJ27_14210.
2. dADP <=> dATP. ATP + dADP <=> ADP + dATP (R01137, EC 2.7.4.6). Catalysed by nucleoside-diphosphate kinase: XJ27_03515.
3. New starting compound: GDP <=> dGDP. dGDP + Thioredoxin disulfide + H2O <=> GDP + Thioredoxin (R02019, EC 1.17.4.1). Catalysed by ribonucleoside-diphosphate reductase alpha chain: XJ27_14215; ribonucleoside-diphosphate reductase beta chain: XJ27_14210.
4. dGDP <=> dGTP. ATP + dGDP <=> ADP + dGTP (R01857, EC 2.7.4.6). Catalysed by nucleoside-diphosphate kinase: XJ27_03515.
5. New starting compound: CDP <=> dCDP. dCDP + Thioredoxin disulfide + H2O <=> Thioredoxin + CDP (R02024, EC 1.17.4.1). Catalysed by ribonucleoside-diphosphate reductase alpha chain: XJ27_14215; ribonucleoside-diphosphate reductase beta chain: XJ27_14210.
6. dCDP <=> dCTP. ATP + dCDP <=> ADP + dCTP (R02326, EC 2.7.4.6). Catalysed by nucleoside-diphosphate kinase: XJ27_03515.
7. New starting compound: UDP <=> dUDP. dUDP + Thioredoxin disulfide + H2O <=> Thioredoxin + UDP (R02018, EC 1.17.4.1). Catalysed by ribonucleoside-diphosphate reductase alpha chain: XJ27_14215; ribonucleoside-diphosphate reductase beta chain: XJ27_14210.
8. dUDP <=> dUTP. ATP + dUDP <=> ADP + dUTP (R02331, EC 2.7.4.6). Catalysed by nucleoside-diphosphate kinase: XJ27_03515.

Reaction sequence 16
1. L-Glutamyl-tRNA(Glu) <=> (S)-4-Amino-5-oxopentanoate. Reaction R04109 (XJ27_10705), as in step 2 of reaction sequence 11.
2. (S)-4-Amino-5-oxopentanoate <=> 5-Aminolevulinate. Reaction R02272 (XJ27_20305), as in step 3 of reaction sequence 11.
3. 5-Aminolevulinate <=> Porphobilinogen. Reaction R00036 (XJ27_14055), as in step 4 of reaction sequence 11.
4. Porphobilinogen <=> Hydroxymethylbilane. Reaction R00084 (XJ27_19220), as in step 5 of reaction sequence 11.
5. Hydroxymethylbilane <=> Uroporphyrinogen III. Reaction R03165 (XJ27_16765), as in step 6 of reaction sequence 11.
6. Uroporphyrinogen III <=> Precorrin 2. 2 S-Adenosyl-L-methionine + Uroporphyrinogen III <=> 2 S-Adenosyl-L-homocysteine + Precorrin 2 (R03194, EC 2.1.1.107). Catalysed by uroporphyrin-III C-methyltransferase / precorrin-2 dehydrogenase / sirohydrochlorin ferrochelatase: XJ27_20690; uroporphyrin-III C-methyltransferase: XJ27_03625; uroporphyrin-III C-methyltransferase: XJ27_16760.
7. Precorrin 2 <=> Sirohydrochlorin. Precorrin 2 + NAD+ <=> Sirohydrochlorin + NADH + H+ (R03947, EC 1.3.1.76). Catalysed by uroporphyrin-III C-methyltransferase / precorrin-2 dehydrogenase / sirohydrochlorin ferrochelatase: XJ27_20690; precorrin-2 dehydrogenase: XJ27_03590.
8. Sirohydrochlorin <=> Siroheme. Siroheme + 2 H+ <=> Fe2+ + Sirohydrochlorin (R02864, EC 4.99.1.4). Catalysed by uroporphyrin-III C-methyltransferase / precorrin-2 dehydrogenase / sirohydrochlorin ferrochelatase: XJ27_20690.

Reaction sequence 17
1. L-Glutamate <=> N-Acetyl-L-glutamate. Acetyl-CoA + L-Glutamate <=> CoA + N-Acetyl-L-glutamate (R00259, EC 2.3.1.1). Catalysed by bifunctional N-acetylglutamate synthase/kinase: XJ27_05345.
2. N-Acetyl-L-glutamate <=> N-Acetyl-L-glutamate 5-phosphate. ATP + N-Acetyl-L-glutamate <=> ADP + N-Acetyl-L-glutamate 5-phosphate (R02649, EC 2.7.2.8). Catalysed by bifunctional N-acetylglutamate synthase/kinase: XJ27_05345.
3. N-Acetyl-L-glutamate 5-phosphate <=> N-Acetyl-L-glutamate 5-semialdehyde. N-Acetyl-L-glutamate 5-semialdehyde + Orthophosphate + NADP+ <=> N-Acetyl-L-glutamate 5-phosphate + NADPH + H+ (R03443, EC 1.2.1.38). Catalysed by N-acetyl-gamma-glutamyl-phosphate reductase: XJ27_05335.
4. N-Acetyl-L-glutamate 5-semialdehyde <=> N-Acetylornithine. N-Acetylornithine + 2-Oxoglutarate <=> N-Acetyl-L-glutamate 5-semialdehyde + L-Glutamate (R02283, EC 2.6.1.11). Catalysed by acetylornithine/N-succinyldiaminopimelate aminotransferase: XJ27_20260.
5. N-Acetylornithine + Carbamoyl phosphate <=> N-Acetyl-L-citrulline. Carbamoyl phosphate + N-Acetylornithine <=> Orthophosphate + N-Acetyl-L-citrulline (R07245, EC 2.1.3.9). Catalysed by N-acetylornithine carbamoyltransferase: XJ27_05360.
6. N-Acetyl-L-citrulline <=> L-Citrulline. N-Acetyl-L-citrulline + H2O <=> Acetate + L-Citrulline (R09107, EC 3.5.1.16). Catalysed by acetylornithine deacetylase: XJ27_05350.
7. L-Citrulline + L-Aspartate <=> N-(L-Arginino)succinate. ATP + L-Citrulline + L-Aspartate <=> AMP + Diphosphate + N-(L-Arginino)succinate (R01954, EC 6.3.4.5). Catalysed by argininosuccinate synthase: XJ27_05355.
8. N-(L-Arginino)succinate <=> L-Arginine + Fumarate. N-(L-Arginino)succinate <=> Fumarate + L-Arginine (R01086, EC 4.3.2.1). Catalysed by argininosuccinate lyase: XJ27_05330.

Reaction sequence 18
1. GTP <=> Formamidopyrimidine nucleoside triphosphate. Reaction R00428 (XJ27_15145, XJ27_02315), as in step 1 of reaction sequence 4.
2. Formamidopyrimidine nucleoside triphosphate <=> 2,5-Diaminopyrimidine nucleoside triphosphate. Reaction R05046 (XJ27_15145, XJ27_02315), as in step 2 of reaction sequence 4.
3. 2,5-Diaminopyrimidine nucleoside triphosphate <=> 2,5-Diamino-6-(5'-triphosphoryl-3',4'-trihydroxy-2'-oxopentyl)-amino-4-oxopyrimidine. Reaction R05048 (XJ27_15145, XJ27_02315), as in step 3 of reaction sequence 4.
4. 2,5-Diamino-6-(5'-triphosphoryl-3',4'-trihydroxy-2'-oxopentyl)-amino-4-oxopyrimidine <=> 7,8-Dihydroneopterin 3'-triphosphate. Reaction R04639 (XJ27_15145, XJ27_02315), as in step 4 of reaction sequence 4.
5. 7,8-Dihydroneopterin 3'-triphosphate <=> 6-Carboxy-5,6,7,8-tetrahydropterin. 7,8-Dihydroneopterin 3'-triphosphate + H2O <=> 6-Carboxy-5,6,7,8-tetrahydropterin + Acetaldehyde + Triphosphate (R09959, EC 4.1.2.50). Catalysed by 6-pyruvoyltetrahydropterin/6-carboxytetrahydropterin synthase: XJ27_12155.
6. 6-Carboxy-5,6,7,8-tetrahydropterin <=> 7-Carboxy-7-carbaguanine. 6-Carboxy-5,6,7,8-tetrahydropterin <=> 7-Carboxy-7-carbaguanine + Ammonia (R10002, EC 4.3.99.3). Catalysed by 7-carboxy-7-deazaguanine synthase: XJ27_21395.
7. 7-Carboxy-7-carbaguanine <=> 7-Cyano-7-carbaguanine. 2 ATP + Ammonia + 7-Carboxy-7-carbaguanine <=> 2 AMP + 2 Diphosphate + 7-Cyano-7-carbaguanine (R09978, EC 6.3.4.20). Catalysed by 7-cyano-7-deazaguanine synthase: XJ27_21440.
8. 7-Cyano-7-carbaguanine <=> 7-Aminomethyl-7-carbaguanine. 7-Aminomethyl-7-carbaguanine + 2 NADP+ <=> 7-Cyano-7-carbaguanine + 2 NADPH + 2 H+ (R07605, EC 1.7.1.13). Catalysed by 7-cyano-7-deazaguanine reductase: XJ27_13260.

Reaction sequence 19
1. Oxaloacetate + Propanoyl-CoA <=> 2-Methylcitrate. 2-Methylcitrate + CoA <=> Propanoyl-CoA + Oxaloacetate + H2O (R00931, EC 2.3.3.5). Catalysed by 2-methylcitrate synthase: XJ27_09525.
2. 2-Methylcitrate <=> 2-Methyl-trans-aconitate. 2-Methylcitrate <=> 2-Methyl-trans-aconitate + H2O (R11263, EC 4.2.1.117). Catalysed by 2-methylcitrate dehydratase (2-methyl-trans-aconitate forming): XJ27_09520.
3. 2-Methyl-trans-aconitate <=> (Z)-But-2-ene-1,2,3-tricarboxylate (R11264, EC 5.3.3.-). Catalysed by 2-methylaconitate isomerase: XJ27_09515.
4. (Z)-But-2-ene-1,2,3-tricarboxylate <=> (2S,3R)-3-Hydroxybutane-1,2,3-tricarboxylate. (2S,3R)-3-Hydroxybutane-1,2,3-tricarboxylate <=> (Z)-But-2-ene-1,2,3-tricarboxylate + H2O (R04425, EC 4.2.1.99). Catalysed by aconitate hydratase 2 / 2-methylisocitrate dehydratase: XJ27_02930; aconitate hydratase A / 2-methylisocitrate dehydratase: XJ27_02915.
5. (2S,3R)-3-Hydroxybutane-1,2,3-tricarboxylate <=> Succinate. (2S,3R)-3-Hydroxybutane-1,2,3-tricarboxylate <=> Pyruvate + Succinate (R00409, EC 4.1.3.30). Catalysed by isocitrate/methylisocitrate lyase: XJ27_16965; methylisocitrate lyase: XJ27_09530.
6. Succinate <=> Fumarate. Reaction R02164 (XJ27_04730, XJ27_04720, XJ27_04740, XJ27_04735), as in step 8 of reaction sequence 3.
7. Fumarate <=> (S)-Malate. Reaction R01082 (XJ27_07705, aspA), as in step 9 of reaction sequence 3.
8. (S)-Malate <=> Oxaloacetate. Reaction R00342 (XJ27_10400), as in step 10 of reaction sequence 3.

Reaction sequence 20
1. Phosphoenolpyruvate + D-Erythrose 4-phosphate <=> 2-Dehydro-3-deoxy-D-arabino-heptonate 7-phosphate. Phosphoenolpyruvate + D-Erythrose 4-phosphate + H2O <=> 2-Dehydro-3-deoxy-D-arabino-heptonate 7-phosphate + Orthophosphate (R01826, EC 2.5.1.54). Catalysed by 3-deoxy-7-phosphoheptulonate synthase: XJ27_10430, XJ27_18675.
2. 2-Dehydro-3-deoxy-D-arabino-heptonate 7-phosphate <=> 3-Dehydroquinate. 2-Dehydro-3-deoxy-D-arabino-heptonate 7-phosphate <=> 3-Dehydroquinate + Orthophosphate (R03083, EC 4.2.3.4). Catalysed by 3-dehydroquinate synthase: XJ27_05800.
3. 3-Dehydroquinate <=> 3-Dehydroshikimate. 3-Dehydroquinate <=> 3-Dehydroshikimate + H2O (R03084, EC 4.2.1.10). Catalysed by 3-dehydroquinate dehydratase I: XJ27_14720; 3-dehydroquinate dehydratase II: XJ27_18585.
4. 3-Dehydroshikimate <=> Shikimate. Shikimate + NADP+ <=> 3-Dehydroshikimate + NADPH + H+ (R02413, EC 1.1.1.25). Catalysed by shikimate dehydrogenase: XJ27_14030.
5. Shikimate <=> Shikimate 3-phosphate. ATP + Shikimate <=> ADP + Shikimate 3-phosphate (R02412, EC 2.7.1.71). Catalysed by shikimate kinase: aroK (XJ27_05795).
6. Shikimate 3-phosphate <=> 5-O-(1-Carboxyvinyl)-3-phosphoshikimate. Phosphoenolpyruvate + Shikimate 3-phosphate <=> Orthophosphate + 5-O-(1-Carboxyvinyl)-3-phosphoshikimate (R03460, EC 2.5.1.19). Catalysed by 3-phosphoshikimate 1-carboxyvinyltransferase: XJ27_00095.
7. 5-O-(1-Carboxyvinyl)-3-phosphoshikimate <=> Chorismate. 5-O-(1-Carboxyvinyl)-3-phosphoshikimate <=> Chorismate + Orthophosphate (R01714, EC 4.2.3.5). Catalysed by chorismate synthase: XJ27_07270.

Reaction sequence 21
1. D-Fructose 6-phosphate <=> D-Glucosamine 6-phosphate. L-Glutamine + D-Fructose 6-phosphate <=> L-Glutamate + D-Glucosamine 6-phosphate (R00768, EC 2.6.1.16). Catalysed by glutamine---fructose-6-phosphate transaminase (isomerizing): XJ27_12265, XJ27_19675.

The pathway described above: Metabolic pathways - Xanthomonas hortorum
KEGG pathway xhr01100
